One subsystem of Lactobacillus fermentum strain HFB3 (Tjmoutinho/Lactobacillus), a genome-scale metabolic model of Limosilactobacillus fermentum: 7 reactions and 9 genes.
The model file names no subsystems; reactions are grouped by the subsystem or pathway that their identifiers have in BiGG, VMH, KEGG or MetaCyc, so a group may be only a fragment of its pathway.

1. dTTP:alpha-D-glucose-1-phosphate thymidylyltransferase, EC 2.7.7.24
   Glucose-1-phosphate + TTP ⇌ PPi + dTDPglucose  (cytosol)
   Genes: 1613__SBML_DOTSBML_DOT__peg.1445

2. dTDPglucose 4,6-hydro-lyase, EC 4.2.1.46
   dTDPglucose → H2O + dTDP-4-oxo-6-deoxy-D-glucose  (cytosol)
   Genes: 1613__SBML_DOTSBML_DOT__peg.1447 or 1613__SBML_DOTSBML_DOT__peg.1979

3. dTDP-4-dehydro-6-deoxy-D-glucose 3,5-epimerase, EC 5.1.3.13
   dTDP-4-oxo-6-deoxy-D-glucose ⇌ dTDP-4-oxo-L-rhamnose  (cytosol)
   Genes: 1613__SBML_DOTSBML_DOT__peg.1446

4. dTDP-6-deoxy-L-mannose:NADP+ 4-oxidoreductase, EC 1.1.1.133
   NADP + dTDP-rhamnose ⇌ NADPH + H+ + dTDP-4-oxo-L-rhamnose  (cytosol)
   Genes: 1613__SBML_DOTSBML_DOT__peg.1448 or 1613__SBML_DOTSBML_DOT__peg.1448

5. 1D-myo-Inositol 3-phosphate phosphohydrolase, EC 3.1.3.25
   H2O + Inositol 3-phosphate → Phosphate + L-Inositol  (cytosol)
   Genes: 1613__SBML_DOTSBML_DOT__peg.1072

6. ATP:streptomycin 6-phosphotransferase, EC 2.7.1.72
   ATP + Streptomycin ⇌ ADP + Streptomycin 6-phosphate  (cytosol)
   Genes: 1613__SBML_DOTSBML_DOT__peg.1784 or 1613__SBML_DOTSBML_DOT__peg.80

7. ATP:D-glucose 6-phosphotransferase, EC 2.7.1.1, 2.7.1.2
   ATP + D-Glucose ⇌ ADP + H+ + D-glucose-6-phosphate  (cytosol)
   Genes: 1613__SBML_DOTSBML_DOT__peg.166

Subsystem: Streptomycin biosynthesis